Cardiolipin Biosynthesis CL(i-15:0/18:2(9Z,11Z)/19:0/25:0) (PW244129)

Organism: Homo sapiens
Category: Metabolic

Summary
Cardiolipin (CL) is an important component of the inner mitochondrial membrane where it constitutes about 20% of the total lipid composition. It is essential for the optimal function of numerous enzymes that are involved in mitochondrial energy metabolism (Wikipedia). Cardiolipin biosynthesis occurs mainly in the mitochondria, but there also exists an alternative synthesis route for CDP-diacylglycerol that takes place in the endoplasmic reticulum. This second route may supplement this pathway. All membrane-localized enzymes are coloured dark green in the image. First, dihydroxyacetone phosphate (or glycerone phosphate) from glycolysis is used by the cytosolic enzyme glycerol-3-phosphate dehydrogenase [NAD(+)] to synthesize sn-glycerol 3-phosphate. Second, the mitochondrial outer membrane enzyme glycerol-3-phosphate acyltransferase esterifies an acyl-group to the sn-1 position of sn-glycerol 3-phosphate to form 1-acyl-sn-glycerol 3-phosphate (lysophosphatidic acid or LPA). Third, the enzyme 1-acyl-sn-glycerol-3-phosphate acyltransferase converts LPA into phosphatidic acid (PA or 1,2-diacyl-sn-glycerol 3-phosphate) by esterifying an acyl-group to the sn-2 position of the glycerol backbone. PA is then transferred to the inner mitochondrial membrane to continue cardiolipin synthesis. Fourth, magnesium-dependent phosphatidate cytidylyltransferase catalyzes the conversion of PA into CDP-diacylglycerol. Fifth, CDP-diacylglycerol--glycerol-3-phosphate 3-phosphatidyltransferase synthesizes phosphatidylglycerophosphate (PGP). Sixth, phosphatidylglycerophosphatase and protein-tyrosine phosphatase dephosphorylates PGP to form phosphatidylglycerol (PG). Last, cardiolipin synthase catalyzes the synthesis of cardiolipin by transferring a phosphatidyl group from a second CDP-diacylglycerol to PG. It requires a divalent metal cation cofactor.

Proteins
Glycerol-3-phosphate dehydrogenase [NAD(+)], cytoplasmic (GPD1, P21695); 1-Acyl-sn-glycerol-3-phosphate acyltransferase epsilon (AGPAT5, Q9NUQ2); Phosphatidate cytidylyltransferase 2 (CDS2, O95674); CDP-diacylglycerol--glycerol-3-phosphate 3-phosphatidyltransferase, mitochondrial (PGS1, Q32NB8); Phosphatidylglycerophosphatase and protein-tyrosine phosphatase 1 (PTPMT1, Q8WUK0); Cardiolipin synthase (CRLS1, Q9UJA2); Glycerol-3-phosphate acyltransferase

Genes in the diagram
GPAM

Metabolites
(9Z,11Z)-Octadecadienoyl-CoA; CDP-DG(i-15:0/18:2(9Z,11Z)); Coenzyme A; Cytidine monophosphate; Cytidine triphosphate; Dihydroxyacetone phosphate; Glycerol 3-phosphate; Hydrogen Ion; Isopentadecanoyl-CoA; LysoPA(i-15:0/0:0); NAD; NADH; PG(16:0/16:0); Phosphate; Pyrophosphate; Water

Reactions among these elements
1. Dihydroxyacetone phosphate + NADH => Glycerol 3-phosphate + NAD; catalyst: Glycerol-3-phosphate dehydrogenase [NAD(+)], cytoplasmic (GPD1)
2. Isopentadecanoyl-CoA + Glycerol 3-phosphate => Coenzyme A + LysoPA(i-15:0/0:0); catalyst: Glycerol-3-phosphate acyltransferase

References
PMID 16678169, PMID 21173190, PMID 22409430, PMID 16460752